beta-Alanine metabolism in Vibrio parahaemolyticus RIMD 2210633
Subsystem of Vibrio parahaemolyticus RIMD 2210633 (ModelSEED/ProjectNotebooks), a genome-scale metabolic model of Vibrio parahaemolyticus RIMD 2210633. It holds 3 reactions and 4 genes.
The model file names no subsystems; reactions are grouped by the subsystem or pathway that their identifiers have in BiGG, VMH, KEGG or MetaCyc, so a group may be only a fragment of its pathway.

reaction | equation | compartment | EC | gene rule | PMID
3-Oxopropanoate:NAD+ oxidoreductase (decarboxylating, | NAD + CoA + 3-Oxopropanoate <-> Acetyl-CoA + CO2 + NADH | cytosol | 1.2.1.18, 1.2.1.27 | peg_4202 or peg_3701 | -
L-Aspartate 1-carboxy-lyase | L-Aspartate + H+ -> CO2 + beta-Alanine | cytosol | 4.1.1.11, 4.1.1.15 | GAP | -
(R)-Pantoate:beta-alanine ligase (AMP-forming) | beta-Alanine + Pantoate + ATP -> AMP + PAN + PPi | cytosol | 6.3.2.1 | peg_2507 | -